AGORA 1.03 Clostridium tyrobutyricum DSM 2637 = ATCC 25755 = JCM 11008: Biotin metabolism
Organism: Clostridium tyrobutyricum DSM 2637 = ATCC 25755 = JCM 11008
6 reactions and 9 genes.

1. adenosylmethionine-8-amino-7-oxononanoate transaminase, EC 2.6.1.62
   8-Amino-7-oxononanoate + S-Adenosyl-L-methionine ⇌ S-Adenosyl-4-methylthio-2-oxobutanoate + 7,8-Diaminononanoate  (cytosol)
   Genes: 1121342.3.peg.1963 or 1121342.3.peg.2744

2. dethiobiotin synthase, EC 6.3.3.3
   ATP + CO2 + 7,8-Diaminononanoate → ADP + Dethiobiotin + 3 H+ + phosphate  (cytosol)
   Genes: 1121342.3.peg.2745

3. Biotin synthase, EC 2.8.1.6
   S-Adenosyl-L-methionine + Dethiobiotin + Sulfur → Biotin + 5-Deoxyadenosine + H+ + L-methionine  (cytosol)
   Genes: 1121342.3.peg.1441

4. biotin-[acetyl-CoA-carboxylase] ligase, irreversible
   Biotinyl-5-AMP + Diphosphate → ATP + Biotin + H+  (cytosol)
   Genes: g.207086.CDS.2111

5. biotin-carboxyl-carrier-protein:carbon-dioxide ligase (ADP-forming)
   Holocarboxylase (biotin covalent bound to Lys residue of apoC) + ATP + Bicarbonate → ADP + Carboxybiotin-carboxyl-carrier protein + H+ + phosphate  (cytosol)
   Genes: (g.207086.CDS.2089 or g.207086.CDS.1024) and g.207086.CDS.2111 and g.207086.CDS.2525 and g.207086.CDS.2111

6. Biotinidase (Biotin), EC 3.5.1.12
   Biocytin + H2O → Biotin + L-lysinium(1+)  (cytosol)
   Genes: g.207086.CDS.1014

Genes: 1121342.3.peg.1963, 1121342.3.peg.2744, g.207086.CDS.2111, g.207086.CDS.2089, g.207086.CDS.1024, g.207086.CDS.2525, g.207086.CDS.1014, 1121342.3.peg.1441, 1121342.3.peg.2745